One subsystem of AGORA2 Pseudomonas aeruginosa 152504, a genome-scale metabolic model of Pseudomonas aeruginosa 152504, version 2.01: 9 reactions and 11 genes.
Reactions are grouped by the subsystem they have in other AGORA2 strains.

1. N-acetylneuraminate synthase, EC 2.5.1.56, 4.1.3.19
   N-acetyl-D-mannosamine + H2O + Phosphoenolpyruvate → N-acetylneuraminate + phosphate  (cytoplasm)
   Genes: PA15_RS30905

2. CMP Sialic Acid Synthase, EC 2.7.7.43
   N-acetylneuraminate + CTP → CMP-N-acetyl-beta-neuraminate(2-) + Diphosphate  (cytoplasm)
   Genes: PA15_RS30915 or PA15_RS04230

3. N-Acetylglucosamine-6-Phosphate Deacetylase, EC 3.5.1.25
   N-acetyl-D-glucosamine 6-phosphate(2-) + H2O → Acetate + D-Glucosamine 6-phosphate  (cytoplasm)
   Genes: PA15_RS07260

4. Glucosamine-6-Phosphate Deaminase, EC 3.5.99.6
   D-Glucosamine 6-phosphate + H2O → D-Fructose 6-phosphate + Ammonium  (cytoplasm)
   Genes: PA15_RS07265

5. Glutamine-Fructose-6-Phosphate Transaminase, EC 2.6.1.16
   D-Fructose 6-phosphate + L-glutamine → D-Glucosamine 6-phosphate + L-glutamate  (cytoplasm)
   Genes: 983919.3.929.peg

6. UDP-N-Acetylglucosamine Diphosphorylase, EC 2.7.7.23
   N-Acetyl-D-glucosamine 1-phosphate + H+ + UTP → Diphosphate + UDP-N-acetyl-alpha-D-glucosamine(2-)  (cytoplasm)
   Genes: 983919.3.932_5_4.peg

7. UDP-N-Acetylglucosamine 4-Epimerase, EC 5.1.3.7
   UDP-N-acetyl-alpha-D-glucosamine(2-) ⇌ UDP-N-acetyl-D-galactosamine(2-)  (cytoplasm)
   Genes: PA15_RS08875 or PA15_RS04205

8. UDP-N-acetylglucosamine acyltransferase, EC 2.3.1.129
   (R)-3-Hydroxytetradecanoyl-[acyl-carrier protein] + UDP-N-acetyl-alpha-D-glucosamine(2-) ⇌ acyl carrier protein + UDP-3-O-(3-hydroxytetradecanoyl)-N-acetylglucosamine  (cytoplasm)
   Genes: PA15_RS06685

9. UDP-N-acetylglucosamine 1-carboxyvinyltransferase (EC 2.5.1.7)
   Phosphoenolpyruvate + UDP-N-acetyl-alpha-D-glucosamine(2-) ⇌ phosphate + UDP-N-acetyl-3-O-(1-carboxyvinyl)-D-glucosamine  (cytoplasm)
   Genes: PA15_RS16980

Genes: PA15_RS30905, PA15_RS07260, PA15_RS30915, PA15_RS04230, PA15_RS07265, 983919.3.929.peg, PA15_RS08875, PA15_RS04205, PA15_RS06685, PA15_RS16980, 983919.3.932_5_4.peg

Subsystem: Aminosugar metabolism